gamma-glutamyl cycle in Ectocarpus
Subsystem of 16bestgem Ectocarpus sp7, a genome-scale metabolic model of Ectocarpus. It holds 3 reactions and 8 genes.

1. RXN-6601
   glutathione + a proteinogenic amino acid → an α-(γ-L-glutamyl)-L-amino acid + L-cysteinylglycine  (cytosol)
   Genes: Ec_21_006220_1

2. gamma-glutamylcyclotransferase (GAMMA-GLUTAMYLCYCLOTRANSFERASE-RXN)
   an α-(γ-L-glutamyl)-L-amino acid → an L-amino acid + 5-oxo-L-proline  (cytosol)
   Genes: Ec_16_004590_1

3. 5-Oxoproline amidohydrolase (ATP-hydrolysing) (5-OXOPROLINASE-ATP-HYDROLYSING-RXN)
   ATP + 5-oxo-L-proline + 2 H2O → H+ + L-glutamate + phosphate + ADP  (cytosol)
   Genes: (Ec_01_005550_1) or (Ec_02_001390_1) or (Ec_08_003040_1) or (Ec_01_000520_1) or (Ec_26_000120_1 and Ec_26_000120_2) or (Ec_26_000120_1)